Pyruvate metabolism in Saccharomyces cerevisiae S288C
Subsystem of The Consensus Genome-Scale Metabolic Model of Yeast (cltorrealba/DC_dFBA_Zenteno), a genome-scale metabolic model of Saccharomyces cerevisiae S288C. It holds 24 reactions and 28 genes.

1. acetyl-CoA synthetase (r_0112), EC 6.2.1.1
   acetate + ATP + CoA → acetyl-CoA + AMP + diphosphate  (cytoplasm)
   Genes: ACS1 [YAL054C] or ACS2 [YLR153C]
   Evidence: PMID 8910545

2. malate synthase (r_0716), EC 2.3.3.9
   acetyl-CoA + glyoxylate + H2O → (S)-malate + CoA + H+  (cytoplasm)
   Genes: DAL7 [YIR031C] or MLS1 [YNL117W]

3. acetyl-CoA synthetase nuclear (r_0114), EC 6.2.1.1
   acetate + ATP + CoA → acetyl-CoA + AMP + diphosphate  (nucleus)
   Genes: ACS2 [YLR153C]
   Evidence: PMID 16857587

4. homocitrate synthase (r_0543), EC 2.3.3.14
   2-oxoglutarate + acetyl-CoA + H2O → CoA + H+ + homocitrate  (nucleus)
   Genes: LYS21 [YDL131W] or LYS20 [YDL182W]
   Note: MetaNetX ID curated (PR #220)

5. aldehyde dehydrogenase (acetylaldehyde, NADP) (r_0175), EC 1.2.1.5
   acetaldehyde + H2O + NADP(+) → acetate + 2 H+ + NADPH  (mitochondrion)
   Genes: ALD5 [YER073W] or ALD4 [YOR374W]
   Evidence: PMID 15256563

6. acetyl-CoA synthetase (r_0113), EC 6.2.1.1
   acetate + ATP + CoA → acetyl-CoA + AMP + diphosphate  (mitochondrion)
   Genes: ACS1 [YAL054C]

7. acetyl-CoA hydrolase (r_0111), EC 3.1.2.1
   acetyl-CoA + H2O → acetate + CoA + H+  (mitochondrion)
   Genes: ACH1 [YBL015W]

8. succinyl-CoA:acetate CoA transferase (r_4039), EC 3.1.2.1
   acetate + succinyl-CoA ⇌ acetyl-CoA + succinate  (mitochondrion)
   Genes: ACH1 [YBL015W]
   Evidence: PMID 19298859

9. homocitrate synthase (r_1838), EC 2.3.3.14
   2-oxoglutarate + acetyl-CoA + H2O → CoA + H+ + homocitrate  (mitochondrion)
   Genes: LYS21 [YDL131W] or LYS20 [YDL182W]
   Note: MetaNetX ID curated (PR #220)

10. hydroxyacylglutathione hydrolase (r_0554), EC 3.1.2.6
   (R)-S-lactoylglutathione + H2O → (R)-lactate + glutathione + H+  (mitochondrion)
   Genes: GLO4 [YOR040W]

11. (R)-lactate:ferricytochrome-c 2-oxidoreductase (r_0002), EC 1.1.2.4, 1.1.99.-
   (R)-lactate + 2 ferricytochrome c → 2 ferrocytochrome c + pyruvate  (mitochondrion)
   Genes: (DLD2 [YDL178W] and CYC7 [YEL039C]) or (DLD2 [YDL178W] and CYC1 [YJR048W])
   Note: MetaNetX ID curated (PR #220)

12. (R)-2-hydroxyglutarate:pyruvate oxidoreductase (r_4755), EC 1.1.99.40
   pyruvate + 2-hydroxyglutarate → (R)-lactate + 2-oxoglutarate  (mitochondrion)
   Genes: DLD2 [YDL178W] or DLD3 [YEL071W]

13. malate synthase (r_0717), EC 2.3.3.9
   acetyl-CoA + glyoxylate + H2O → (S)-malate + CoA + H+  (peroxisome)
   Genes: MLS1 [YNL117W]
   Evidence: PMID 11846793

14. malic enzyme (NAD) (r_0718), EC 1.1.1.38
   (S)-malate + NAD → CO2 + NADH + pyruvate  (mitochondrion)
   Genes: MAE1 [YKL029C]
   Evidence: PMID 9603875, 15491864, 22851014

15. malic enzyme (NADP) (r_0719), EC 1.1.1.38
   (S)-malate + NADP(+) → CO2 + NADPH + pyruvate  (mitochondrion)
   Genes: MAE1 [YKL029C]
   Evidence: PMID 9603875, 15491864, 22851014

16. (R)-lactate:ferricytochrome-c 2-oxidoreductase (r_0001), EC 1.1.2.4, 1.1.99.-
   (R)-lactate [cytoplasm] + 2 ferricytochrome c [mitochondrion] → 2 ferrocytochrome c [mitochondrion] + pyruvate [cytoplasm]
   Genes: (DLD1 [YDL174C] and CYC7 [YEL039C]) or (DLD1 [YDL174C] and CYC1 [YJR048W]) or (CYC7 [YEL039C] and DLD3 [YEL071W]) or (DLD3 [YEL071W] and CYC1 [YJR048W])
   Note: MetaNetX ID curated (PR #220)

17. pyruvate carboxylase (r_0958), EC 6.4.1.1
   ATP + bicarbonate + pyruvate → ADP + H+ + oxaloacetate + phosphate  (cytoplasm)
   Genes: PYC2 [YBR218C] or PYC1 [YGL062W]

18. oxaloacetate carboxy-lyase (pyruvate-forming) (r_4185), EC 4.1.3.17, 4.1.1.3
   H+ + oxaloacetate → CO2 + pyruvate  (cytoplasm)
   Genes: YER010C
   Note: added after new annotation (PR #142)

19. (S)-lactate:ferricytochrome-c 2-oxidoreductase (r_0004), EC 1.1.2.3
   (S)-lactate [cytoplasm] + 2 ferricytochrome c [mitochondrion] → 2 ferrocytochrome c [mitochondrion] + pyruvate [cytoplasm]
   Genes: (CYC7 [YEL039C] and CYB2 [YML054C]) or (CYC1 [YJR048W] and CYB2 [YML054C])
   Note: MetaNetX ID curated (PR #220)

20. hydroxyacylglutathione hydrolase (r_0553), EC 3.1.2.6
   (R)-S-lactoylglutathione + H2O → (R)-lactate + glutathione + H+  (cytoplasm)
   Genes: GLO2 [YDR272W]

21. (R)-lactate hydro-lyase (r_4236), EC 4.2.1.130
   (R)-lactate + H+ ⇌ H2O + methylglyoxal  (cytoplasm)
   Genes: HSP31 [YDR533C] or SNO4 [YMR322C] or HSP33 [YOR391C] or HSP32 [YPL280W]
   Note: added after new annotation (PR #142)

22. L-lactaldehyde:NADP+ 1-oxidoreductase (r_0688), EC 1.1.1.-, 1.1.1.21, 1.1.1.265, 1.1.1.283
   H+ + methylglyoxal + NADPH → (S)-lactaldehyde + NADP(+)  (cytoplasm)
   Genes: GRE3 [YHR104W] or GRE2 [YOL151W]
   Evidence: PMID 12722185

23. lactaldehyde dehydrogenase (r_0696)
   (S)-lactaldehyde + H2O + NAD → (S)-lactate + 2 H+ + NADH  (cytoplasm)
   Genes: GRE2 [YOL151W]
   Evidence: PMID 3908097

24. lactoylglutathione lyase (r_0697), EC 4.4.1.5
   glutathione + methylglyoxal → (R)-S-lactoylglutathione  (cytoplasm)
   Genes: GLO1 [YML004C]

Genes: DLD1, CYC7, CYC1, DLD3, DLD2, CYB2, ACH1, ACS1, ACS2, ALD5, ALD4, LYS21, LYS20, GLO2, GLO4, GRE3, GRE2, GLO1, DAL7, MLS1, MAE1, PYC2, PYC1, YER010C, HSP31, SNO4, HSP33, HSP32